The Consensus Genome-Scale Metabolic Model of Yeast (hongzhonglu/digital_cell_course): Transport [c, g]
Organism: Saccharomyces cerevisiae S288C
14 reactions and 3 genes.

- GDP [Golgi] ⇌ GDP [cytoplasm]. GDP transport, no gene assigned. MetaNetX MNXR100096.
- H+ [cytoplasm] ⇌ H+ [Golgi]. H+ diffusion, no gene assigned. MetaNetX MNXR100765.
- H2O [cytoplasm] ⇌ H2O [Golgi]. water diffusion, no gene assigned. MetaNetX MNXR98641.
- ceramide backbone [Golgi] → ceramide backbone [cytoplasm]. ceramide transport, no gene assigned. pseudo-reaction part of the SLIMEr formalism (PR #112); units in mg/gDWh
- inositol phosphomannosylinositol phosphoceramide backbone [Golgi] → inositol phosphomannosylinositol phosphoceramide backbone [cytoplasm]. inositol phosphomannosylinositol phosphoceramide transport, no gene assigned. pseudo-reaction part of the SLIMEr formalism (PR #112); units in mg/gDWh
- inositol-P-ceramide backbone [Golgi] → inositol-P-ceramide backbone [cytoplasm]. inositol-P-ceramide transport, no gene assigned. pseudo-reaction part of the SLIMEr formalism (PR #112); units in mg/gDWh
- mannosylinositol phosphorylceramide backbone [Golgi] → mannosylinositol phosphorylceramide backbone [cytoplasm]. mannosylinositol phosphorylceramide transport, no gene assigned. pseudo-reaction part of the SLIMEr formalism (PR #112); units in mg/gDWh
- H2O [Golgi] + Ca(2+) [cytoplasm] + ATP [Golgi] → H+ [Golgi] + phosphate [Golgi] + Ca(2+) [Golgi] + ADP [Golgi]. Calcium-transporting ATPase 2 (EC 3.6.3.8) (Golgi Ca(2+)-ATPase), encoded by PMR1. added after new annotation (PR #142)
- chloride [Golgi] ⇌ chloride [cytoplasm]. Anion/proton exchange transporter GEF1 (CLC protein GEF1) (ClC-A) (ClC-Y1) (Voltage-gated chloride channel) [Cleaved into: GEF1 N-terminal; GEF1 C-terminal], encoded by GEF1. added after new annotation (PR #142)
- ATP [cytoplasm] + H2O [cytoplasm] + Cu2(+) [cytoplasm] → ADP [cytoplasm] + H+ [cytoplasm] + phosphate [cytoplasm] + Cu2(+) [Golgi]. Copper-transporting ATPase (EC 3.6.3.54) (Cu(2+)-ATPase), encoded by CCC2. added after new annotation (PR #142)
- phosphate [cytoplasm] ⇌ phosphate [Golgi]. phosphate transport, no gene assigned. MetaNetX MNXR102871. added after Gapfilling (PR #185); rhea:32823; unknown transporter
- UDP [cytoplasm] ⇌ UDP [Golgi]. UDP transport, no gene assigned. MetaNetX MNXR105076. added after Gapfilling (PR #185); unknown transporter
- UMP [cytoplasm] ⇌ UMP [Golgi]. UMP transport, no gene assigned. MetaNetX MNXR105127. added after Gapfilling (PR #185); rhea:27926; unknown transporter
- UDP-N-acetyl-alpha-D-glucosamine [cytoplasm] ⇌ UDP-N-acetyl-alpha-D-glucosamine [Golgi]. UDP-N-acetyl-alpha-D-glucosamine transport, no gene assigned. MetaNetX MNXR105021. added after Gapfilling (PR #185); seed:rxn09342; unknown transporter